One subsystem of Enterobacter-Hormaechei (paromita98/RECONSTRUCTION-OF-GENOME-SCALE-METABOLIC-MODEL), a genome-scale metabolic model of Enterobacter hormaechei: 14 reactions and 1 gene.

1. Palmitoyl-CoA hydrolase, EC 3.1.2.2
   H2O + Palmitoyl-CoA => H+ + CoA + Palmitate  (cytosol)
   Genes: NZ_CP035385_1_1106797_1106177
   KEGG R01274; MetaNetX MNXR99131

2. decanoyl-CoA hydrolase, EC 3.1.2.2
   H2O + Decanoyl-CoA => H+ + CoA + Decanoate  (cytosol)
   Genes: NZ_CP035385_1_1106797_1106177
   MetaNetX MNXR122908

3. lauroyl-CoA hydrolase, EC 3.1.2.2
   H2O + Lauroyl-CoA => H+ + CoA + ddca  (cytosol)
   Genes: NZ_CP035385_1_1106797_1106177
   MetaNetX MNXR122907

4. myristoyl-CoA hydrolase, EC 3.1.2.2
   H2O + Myristoyl-CoA => H+ + CoA + Myristic acid  (cytosol)
   Genes: NZ_CP035385_1_1106797_1106177
   MetaNetX MNXR122906

5. Stearoyl-CoA hydrolase, EC 3.1.2.2
   H2O + strcoa => H+ + CoA + ocdca  (cytosol)
   Genes: NZ_CP035385_1_1106797_1106177
   KEGG R08174; MetaNetX MNXR99133

6. Icosanoyl-CoA hydrolase, EC 3.1.2.2
   H2O + Icosanoyl-CoA => 2 H+ + CoA + Arachidic acid  (cytosol)
   Genes: NZ_CP035385_1_1106797_1106177
   KEGG R08175; MetaNetX MNXR111749

7. Oleoyl-CoA hydrolase, EC 3.1.2.2
   H2O + Oleoyl-CoA => H+ + CoA + Oleate  (cytosol)
   Genes: NZ_CP035385_1_1106797_1106177
   KEGG R08176; MetaNetX MNXR111750

8. Linoleoyl-CoA hydrolase, EC 3.1.2.2
   H2O + Linoleoyl-CoA => 2 H+ + CoA + Linoleate  (cytosol)
   Genes: NZ_CP035385_1_1106797_1106177
   KEGG R08177; MetaNetX MNXR99136

9. rxn11713, EC 3.1.2.2
   H2O + alpha-Linolenoyl-CoA => 2 H+ + CoA + Linolenate  (cytosol)
   Genes: NZ_CP035385_1_1106797_1106177
   KEGG R08178; MetaNetX MNXR99138

10. rxn11714, EC 3.1.2.2
   H2O + (5Z,8Z,11Z,14Z,17Z)-Icosapentaenoyl-CoA => 2 H+ + CoA + Eicosapentaenoic acid  (cytosol)
   Genes: NZ_CP035385_1_1106797_1106177
   KEGG R08179; MetaNetX MNXR111751

11. rxn11715, EC 3.1.2.2
   H2O + (4Z,7Z,10Z,13Z,16Z,19Z)-Docosahexaenoyl-CoA => 2 H+ + CoA + Docosahexaenoic acid  (cytosol)
   Genes: NZ_CP035385_1_1106797_1106177
   KEGG R08180; MetaNetX MNXR111752

12. rxn11716, EC 3.1.2.2
   H2O + gamma-Linolenoyl-CoA => 2 H+ + CoA + Gamolenic acid  (cytosol)
   Genes: NZ_CP035385_1_1106797_1106177
   KEGG R08181; MetaNetX MNXR111753

13. rxn11717, EC 3.1.2.2
   H2O + 8,11,14-Icosatrienoyl-CoA => 2 H+ + CoA + 8,11,14-Icosatrienoate  (cytosol)
   Genes: NZ_CP035385_1_1106797_1106177
   KEGG R08182; MetaNetX MNXR111754

14. rxn11718, EC 3.1.2.2
   H2O + Arachidonyl-CoA => 2 H+ + CoA + Arachidonate  (cytosol)
   Genes: NZ_CP035385_1_1106797_1106177
   KEGG R08183; MetaNetX MNXR111755

Subsystem: oleate biosynthesis II (animals and fungi)